Nucleotide interconversion in Enterococcus faecium F9730129 1
Subsystem of AGORA2 Enterococcus faecium F9730129 1, a genome-scale metabolic model of Enterococcus faecium F9730129 1, version 2.01. It holds 57 reactions and 31 genes.

reaction | equation | compartment | EC | gene rule | PMID
ADK1: Adenylate Kinase | AMP + ATP <-> 2 ADP | cytosol | 2.7.4.3 | 1157479.3.99_17.peg | -
ADK3: Adentylate Kinase (GTP) | AMP + GTP <-> ADP + GDP | cytosol | 2.7.4.10, 2.7.4.4 | 1157479.3.99_17.peg | -
ADNCYC: Adenylate Cyclase | ATP -> 3,5-cyclic AMP(1-) + Diphosphate | cytosol | 4.6.1.1 | SMS_RS11610 or SMS_RS11610 | -
ADPRDP: ADPribose Diphosphatase | ADPribose + H2O -> AMP + 2 H+ + alpha-D-Ribose 5-phosphate | cytosol | 3.6.1.13 | SMS_RS08845 | -
BPNT: 3, 5-Bisphosphate Nucleotidase | H2O + adenosine 3,5-bismonophosphate(4-) -> AMP + phosphate | cytosol | 3.1.3.7, 3.1.3.97 | - | -
CYTDK1: ATPcytidine 5-Phosphotransferase | ATP + Cytidine -> ADP + CMP + H+ | cytosol | 2.7.1.213, 2.7.1.48 | SMS_RS04520 | -
CYTDK2: cytidine kinase (GTP) | Cytidine + GTP -> CMP + GDP + H+ | cytosol | 2.7.1.213, 2.7.1.48 | SMS_RS04520 | -
CYTK1: Cytidylate Kinase (CMP) | ATP + CMP <-> ADP + CDP | cytosol | 2.7.4.14, 2.7.4.25 | SMS_RS15965 | -
ADK5: adenylate kinase (CTP) | AMP + CTP <-> ADP + CDP | cytosol | - | 1157479.3.99_17.peg | -
NDPK3: Nucleoside-Diphosphate Kinase (ATP:CDP) | ATP + CDP <-> ADP + CTP | cytosol | 2.7.4.6 | SMS_RS08500 | -
RNTR3: ribonucleoside-triphosphate reductase (CTP) | CTP + Reduced thioredoxin -> dCTP + H2O + Oxidized thioredoxin | cytosol | 1.17.4.2 | SMS_RS12990 | -
ADK8: adenylate kinase (dCTP) | AMP + dCTP <-> ADP + dCDP | cytosol | - | 1157479.3.99_17.peg | -
CYTK2: Cytidylate Kinase (dCMP) | ATP + dCMP <-> ADP + dCDP | cytosol | 2.7.4.13, 2.7.4.14, 2.7.4.25 | SMS_RS15965 | -
NDPK7: Nucleoside-Diphosphate Kinase (ATP:dCDP) | ATP + dCDP <-> ADP + dCTP | cytosol | 2.7.4.6 | SMS_RS08500 | -
RNDR3: Ribonucleoside-Diphosphate Reductase (CDP) | CDP + Reduced thioredoxin -> dCDP + H2O + Oxidized thioredoxin | cytosol | 1.17.4.1 | SMS_RS11800 and SMS_RS11805 and SMS_RS08410 | -
DADNK: Deoxyadenosine Kinase | ATP + 2-deoxyadenosine -> ADP + dAMP(2-) + H+ | cytosol | 2.7.1.145, 2.7.1.74, 2.7.1.76 | (SMS_RS04785 or SMS_RS05500 or SMS_RS08540) and (SMS_RS04785 or SMS_RS05500 or SMS_RS08540) | -
r0345: ATP:AMP Phosphotransferase Ec:2.7.4.11 | ATP + dAMP(2-) <-> ADP + dADP | cytosol | 2.7.4.11 | SMS_RS04035 | -
ADK7: adenylate kinase (dATP) | AMP + dATP <-> ADP + dADP | cytosol | - | 1157479.3.99_17.peg | -
GK2: guanylate kinase (GMPdATP) | dATP + GMP <-> dADP + GDP | cytosol | 2.7.4.8 | SMS_RS10010 or SMS_RS14480 | -
NDPK8: Nucleoside-Diphosphate Kinase (ATP:dADP) | ATP + dADP <-> ADP + dATP | cytosol | 2.7.4.6 | SMS_RS08500 | -
DURIK1: Deoxyuridine Kinase (ATP:Deoxyuridine) | ATP + Deoxyuridine -> ADP + dUMP + H+ | cytosol | 2.7.1.145, 2.7.1.21 | SMS_RS12225 | -
TMDS: Thymidylate Synthase | dUMP + 5,10-Methylenetetrahydrofolate -> 7,8-Dihydrofolate + dTMP | cytosol | 2.1.1.45 | 1157479.3.1632_20.peg | -
DTMPK: DTMP Kinase | ATP + dTMP -> ADP + dTDP | cytosol | 2.7.4.12, 2.7.4.13, 2.7.4.9 | SMS_RS12950 | -
ADK10: adenylate kinase (dTTP) | AMP + dTTP <-> ADP + dTDP | cytosol | - | 1157479.3.99_17.peg | -
NDPK4: Nucleoside-Diphosphate Kinase (ATP:dTDP) | ATP + dTDP <-> ADP + dTTP | cytosol | 2.7.4.6 | SMS_RS08500 | -
DURIPP: Deoxyuridine Phosphorylase | Deoxyuridine + phosphate <-> 2-Deoxy-D-ribose 1-phosphate + uracil | cytosol | 2.4.2.1, 2.4.2.2, 2.4.2.3, 2.4.2.4 | (SMS_RS03875 or SMS_RS03880) or SMS_RS03835 | -
NDPK1: Nucleoside-Diphosphate Kinase (ATP:GDP) | ATP + GDP <-> ADP + GTP | cytosol | 2.7.4.6 | SMS_RS08500 | -
NDPK2: Nucleoside-Diphosphate Kinase (ATP:UDP) | ATP + UDP <-> ADP + UTP | cytosol | 2.7.4.6 | 1157479.3.2412_16.peg | -
CTPS1: CTP Synthase (NH3) | ATP + Ammonium + UTP -> ADP + CTP + 2 H+ + phosphate | cytosol | 6.3.4.2 | SMS_RS12840 | -
CYTDK4: UTPcytidine 5-phosphotransferase | Cytidine + UTP -> CMP + H+ + UDP | cytosol | 2.7.1.48 | SMS_RS04520 | -
RNTR4: ribonucleoside-triphosphate reductase (UTP) | Reduced thioredoxin + UTP -> dUTP + H2O + Oxidized thioredoxin | cytosol | 1.17.4.2 | SMS_RS12990 | -
ADK11: adenylate kinase (dUTP) | AMP + dUTP <-> ADP + dUDP | cytosol | - | 1157479.3.99_17.peg | -
NDPK6: Nucleoside-Diphosphate Kinase (ATP:dUDP) | ATP + dUDP <-> ADP + dUTP | cytosol | 2.7.4.6 | SMS_RS08500 | -
UTPATPT: Uridine triphosphate:AMP phosphotransferase | AMP + UTP <-> ADP + UDP | cytosol | 2.7.4.10 | 1157479.3.99_17.peg | -
PUNP1: Purine-Nucleoside Phosphorylase (Adenosine) | Adenosine + phosphate <-> Adenine + alpha-D-Ribose 1-phosphate | cytosol | 2.4.2.1 | SMS_RS03880 or SMS_RS03875 | -
ADD: adenine deaminase | Adenine + H2O + H+ -> Hypoxanthine + Ammonium | cytosol | 3.5.4.2 | SMS_RS11415 | -
PUNP7: Purine-Nucleoside Phosphorylase (Xanthosine) | phosphate + xanthosine <-> alpha-D-Ribose 1-phosphate + Xanthine | cytosol | 2.4.2.-, 2.4.2.1 | SMS_RS03880 or SMS_RS03875 | -
RNDR1: Ribonucleoside-Diphosphate Reductase (ADP) | ADP + Reduced thioredoxin -> dADP + H2O + Oxidized thioredoxin | cytosol | 1.17.4.1 | SMS_RS11800 and SMS_RS11805 and SMS_RS08410 | -
RNDR2: Ribonucleoside-Diphosphate Reductase (GDP) | GDP + Reduced thioredoxin -> dGDP + H2O + Oxidized thioredoxin | cytosol | 1.17.4.1 | SMS_RS11800 and SMS_RS11805 and SMS_RS08410 | -
ADK9: adenylate kinase (dGTP) | AMP + dGTP <-> ADP + dGDP | cytosol | - | 1157479.3.99_17.peg | -
DGK1: Deoxyguanylate Kinase (dGMP:ATP) | ATP + dGMP <-> ADP + dGDP | cytosol | 2.7.4.12, 2.7.4.13, 2.7.4.8 | SMS_RS10010 or SMS_RS14480 | -
NDPK5: Nucleoside-Diphosphate Kinase (ATP:dGDP) | ATP + dGDP <-> ADP + dGTP | cytosol | 2.7.4.6 | SMS_RS08500 | -
NTPTP1: Nucleoside triphosphate tripolyhydrolase | dGTP + H2O -> Deoxyguanosine + triphosphate(5-) | cytosol | 3.1.5.1 | SMS_RS07915 | -
r0456: ATP:Deoxyguanosine 5-Phosphotransferase | ATP + Deoxyguanosine -> ADP + dGMP + H+ | cytosol | 2.7.1.113 | (SMS_RS08540 or SMS_RS04785 or SMS_RS05500) and (SMS_RS08540 or SMS_RS05500 or SMS_RS04785) | -
ADK2: adenylate kinase (Inorganic triphosphate) | AMP + triphosphate(5-) <-> ADP + Diphosphate | cytosol | 2.7.4.3 | SMS_RS04035 | -
RNDR4: Ribonucleoside-Diphosphate Reductase (UDP) | Reduced thioredoxin + UDP -> dUDP + H2O + Oxidized thioredoxin | cytosol | 1.17.4.1 | SMS_RS11800 and SMS_RS11805 and SMS_RS08410 | -
RNTR1: ribonucleoside-triphosphate reductase (ATP) | ATP + Reduced thioredoxin -> dATP + H2O + Oxidized thioredoxin | cytosol | 1.17.4.2 | SMS_RS12990 | -
RNTR2: ribonucleoside-triphosphate reductase (GTP) | GTP + Reduced thioredoxin -> dGTP + H2O + Oxidized thioredoxin | cytosol | 1.17.4.2 | SMS_RS12990 | -
TMDK1: Thymidine Kinase (ATP:Thymidine) | ATP + Thymidine -> ADP + dTMP + H+ | cytosol | 2.7.1.145, 2.7.1.21 | SMS_RS12225 | -
URIDK1: uridylate kinase (UMP) | ATP + UMP -> ADP + UDP | cytosol | 2.7.4.22 | 1157479.3.1990_15.peg | -
ADSS: Adenylosuccinate Synthase | L-aspartate + GTP + IMP -> N6-(1,2-Dicarboxyethyl)-AMP + GDP + 2 H+ + phosphate | cytosol | 6.3.4.4 | 1157479.3.31.peg | -
CYTDK3: ITPcytidine 5-phosphotransferase | Cytidine + ITP(3-) -> CMP + H+ + IDP(3-) | cytosol | 2.7.4.14 | SMS_RS15965 | -
NDPK9: Nucleoside-Diphosphate Kinase (ATP:IDP) | ATP + IDP(3-) <-> ADP + ITP(3-) | cytosol | 2.7.4.6 | SMS_RS08500 | -
GK1: Guanylate Kinase (GMP:ATP) | ATP + GMP <-> ADP + GDP | cytosol | 2.7.4.8 | SMS_RS14480 or SMS_RS10010 | -
GMPR: GMP Reductase | GMP + 2 H+ + NADPH -> IMP + NADP+ + Ammonium | cytosol | 1.7.1.7 | 1157479.3.1530.peg | -
IMPD: IMP Dehydrogenase | H2O + IMP + NAD+ -> H+ + NADH + Xanthosine 5-phosphate | cytosol | 1.1.1.205 | 1157479.3.53_19.peg | -
GMPS2: GMP Synthase | ATP + L-glutamine + H2O + Xanthosine 5-phosphate -> AMP + L-glutamate + GMP + 2 H+ + Diphosphate | cytosol | 6.3.5.2 | 1157479.3.5_17.peg | -

Genes: SMS_RS11415, 1157479.3.99_17.peg, SMS_RS04035, SMS_RS11610, SMS_RS08845, 1157479.3.31.peg, SMS_RS12840, SMS_RS04520, SMS_RS15965, SMS_RS04785, SMS_RS05500, SMS_RS08540, SMS_RS10010, SMS_RS14480, SMS_RS12950, SMS_RS12225, SMS_RS03875, SMS_RS03880, SMS_RS03835, 1157479.3.1530.peg, 1157479.3.5_17.peg, 1157479.3.53_19.peg, SMS_RS08500, 1157479.3.2412_16.peg, SMS_RS07915, SMS_RS11800, SMS_RS11805, SMS_RS08410, SMS_RS12990, 1157479.3.1632_20.peg, 1157479.3.1990_15.peg